Glycine, serine and threonine metabolism in Escherichia coli str. K-12 substr. MG1655
Subsystem of Published model iAF1260, a genome-scale metabolic model of Escherichia coli str. K-12 substr. MG1655. It holds 1 reaction and 1 gene.
The model file names no subsystems; reactions are grouped by the subsystem or pathway that their identifiers have in BiGG, VMH, KEGG or MetaCyc, so a group may be only a fragment of its pathway.

1. betaine-aldehyde dehydrogenase, EC 1.2.1.8
   Betaine aldehyde + H2O + NAD+ → Glycine betaine + 2 H+ + NADH  (cytosol)
   Genes: betB [b0312]